2572075.3 (emmamglass/PATHGENN): Tryptophan metabolism
Organism: Campylobacter jejuni
4 reactions and 6 genes.
The model file names no subsystems; reactions are grouped by the subsystem or pathway that their identifiers have in BiGG, VMH, KEGG or MetaCyc, so a group may be only a fragment of its pathway.
Identifiers like lagg:B0E33_10030 are KEGG genes, often of other species, which seem to stand in for this genome's matching genes.

1. Indole Acetamide Hydrolase, EC 3.5.1.4
   Indole-3-acetamide + H2O -> Indoleacetate + NH3  (cytosol)
   Genes: lagg:B0E33_10030 or vei:Veis_0353

2. 3-Indoleacetonitrile aminohydrolase, EC 3.5.5.1
   3-Indoleacetonitrile + 2 H2O <-> NH3 + Indoleacetate  (cytosol)
   Genes: cji:CJSA_0999

3. 2-Aminomuconate Aminohydrolase, EC 3.5.99.5
   o-Aminomuconate + H2O -> 4-Oxalocrotonate + NH3  (cytosol)
   Genes: plk:CIK06_22400 or mtt:Ftrac_3614

4. Hydorogen-peroxide:hydrogen-peroxide oxidoreductase, EC 1.11.1.21, 1.11.1.6
   2 3-Hydroxyanthranilate + 4 O2 -> 2 O2- + Cinnavalininate + 2 H2O2 + 2 H+  (cytosol)
   Genes: cju:C8J_1303